Arginine and proline metabolism in an organism or community that the file does not name
Subsystem of CS_bin_19_pep (JianfengLiu1/Biohydrogen_GEMs_iMeta), a genome-scale metabolic model of an organism or community that the file does not name. It holds 14 reactions and 9 genes.
The model file names no subsystems; reactions are grouped by the subsystem or pathway that their identifiers have in BiGG, VMH, KEGG or MetaCyc, so a group may be only a fragment of its pathway.

1. Acetylglutamate kinase (ACGK), EC 2.7.2.8
   N-Acetyl-L-glutamate + ATP → N-Acetyl-L-glutamyl 5-phosphate + ADP  (cytosol)
   Genes: CS_bin_19_GM001043

2. N-acetyl-g-glutamyl-phosphate reductase (AGPR), EC 1.2.1.38
   N-Acetyl-L-glutamate 5-semialdehyde + Nicotinamide adenine dinucleotide phosphate + Phosphate ⇌ N-Acetyl-L-glutamyl 5-phosphate + H+ + Nicotinamide adenine dinucleotide phosphate - reduced  (cytosol)
   Genes: CS_bin_19_GM001045

3. Acetylornithine transaminase (ACOTA), EC 2.6.1.11
   N2-Acetyl-L-ornithine + 2-Oxoglutarate ⇌ N-Acetyl-L-glutamate 5-semialdehyde + L-Glutamate  (cytosol)
   Genes: CS_bin_19_GM001231

4. Ornithine transaminase (ORNTA), EC 2.6.1.13
   2-Oxoglutarate + Ornithine ⇌ L-Glutamate 5-semialdehyde + L-Glutamate  (cytosol)
   Genes: CS_bin_19_GM001231

5. Aminopeptidase (pro-gly) (AMPTASEPG)
   H2O + L-Prolinylglycine → Glycine + L-Proline  (cytosol)
   Genes: CS_bin_19_GM000900

6. Argininosuccinate synthase (ARGSS), EC 6.3.4.5
   L-Aspartate + ATP + L-Citrulline → AMP + N(omega)-(L-Arginino)succinate + H+ + Diphosphate  (cytosol)
   Genes: CS_bin_19_GM001041 or CS_bin_19_GM001046

7. Argininosuccinate lyase (ARGSL), EC 4.3.2.1
   N(omega)-(L-Arginino)succinate ⇌ L-Arginine + Fumarate  (cytosol)
   Genes: CS_bin_19_GM001041

8. Carbamoyl-phosphate synthase (glutamine-hydrolysing) (CBPS), EC 6.3.5.5
   2 ATP + L-Glutamine + H2O + Bicarbonate → 2 ADP + Carbamoyl phosphate + L-Glutamate + 2 H+ + Phosphate  (cytosol)
   Genes: CS_bin_19_GM000405

9. Trans-4-Hydroxy-L-proline:NAD+ 5-oxidoreductase Arginine and proline metabolism EC:1.5.1.2 (HPROx), EC 1.5.1.12
   Trans 4 Hydroxy L proline + Nicotinamide adenine dinucleotide ⇌ L 1 Pyrroline 3 hydroxy 5 carboxylate + 2 H+ + Nicotinamide adenine dinucleotide - reduced  (cytosol)

10. L-1-pyrroline-3-hydroxy-5-carboxylate dehydrogenase (PHCD), EC 1.2.1.88, 1.5.1.12
   L 1 Pyrroline 3 hydroxy 5 carboxylate + 2 H2O + Nicotinamide adenine dinucleotide → L erythro 4 Hydroxyglutamate + H+ + Nicotinamide adenine dinucleotide - reduced  (cytosol)

11. L erythro 4 Hydroxyglutamate2 oxoglutarate aminotransferase (EHGLAT), EC 2.6.1.23
   2-Oxoglutarate + L erythro 4 Hydroxyglutamate → 4 Hydroxy 2 oxoglutarate + L-Glutamate  (cytosol)
   Genes: CS_bin_19_GM000817

12. Putrescine Transaminase (PTRCTA), EC 2.6.1.29, 2.6.1.82
   2-Oxoglutarate + Putrescine → 4-Aminobutanal + L-Glutamate  (cytosol)
   Genes: CS_bin_19_GM001231

13. Aminobutyraldehyde dehydrogenase (ABUTD), EC 1.2.1.-, 1.2.1.19, 1.2.1.3
   4-Aminobutanal + H2O + Nicotinamide adenine dinucleotide → 4-Aminobutanoate + 2 H+ + Nicotinamide adenine dinucleotide - reduced  (cytosol)
   Genes: CS_bin_19_GM000448

14. Ornithine cyclodeaminase (ORNCD), EC 4.3.1.12
   Ornithine → Ammonium + L-Proline  (cytosol)

Genes: CS_bin_19_GM000448, CS_bin_19_GM001043, CS_bin_19_GM001231, CS_bin_19_GM001045, CS_bin_19_GM000900, CS_bin_19_GM001041, CS_bin_19_GM001046, CS_bin_19_GM000405, CS_bin_19_GM000817